One subsystem of AGORA2 Salmonella enterica subsp enterica serovar Enteritidis str CDC 2010K 1445, a genome-scale metabolic model of Salmonella enterica subsp enterica serovar Enteritidis str CDC 2010K 1445, version 2.01: 8 reactions and 12 genes.

1. (5-Glutamyl)-peptide:amino-acid 5-glutamyltransferase, EC 2.3.2.2
   L-3-Cyanoalanine + L-glutamate + H+ ⇌ gamma-Glutamyl-beta-cyanoalanine + H2O  (cytosol)
   Genes: SEEE1445_RS28075
   MetaNetX MNXR74185

2. (5-Glutamyl)-peptide:amino-acid 5-glutamyltransferase, EC 2.3.2.2
   L-3-Cyanoalanine + L-glutamate + 2 H+ → gamma-Glutamyl-3-aminopropiononitrile + CO2 + H2O  (cytosol)
   Genes: SEEE1445_RS28075
   MetaNetX MNXR79647

3. Alanyl Aminopeptidase (Cys-Gly), EC 3.4.11.1, 3.4.11.2, 3.4.11.23, 3.4.13.-, 3.4.13.18
   L-cysteinylglycine + H2O → L-cysteine + Glycine  (cytosol)
   Genes: SEEE1445_RS39420 or SEEE1445_RS40760 or SEEE1445_RS43200 or SEEE1445_RS45460 or SEEE1445_RS31690 or SEEE1445_RS24765 or (SEEE1445_RS39675 or SEEE1445_RS31690)
   Rhea 28786; KEGG R00899; MetaNetX MNXR95828

4. Gamma-Glutamylcysteine Synthetase, EC 6.3.2.2
   ATP + L-cysteine + L-glutamate → ADP + gamma-L-Glutamyl-L-cysteine + H+ + phosphate  (cytosol)
   Genes: SEEE1445_RS42630
   Rhea 13288; KEGG R00894; MetaNetX MNXR100074

5. Glutathione Synthetase, EC 6.3.2.3
   ATP + gamma-L-Glutamyl-L-cysteine + Glycine → ADP + Reduced glutathione + H+ + phosphate  (cytosol)
   Genes: SEEE1445_RS29955
   Rhea 13560; KEGG R00497; MetaNetX MNXR100450

6. Glutathione Peroxidase, EC 1.11.1.9
   2 Reduced glutathione + Hydrogen peroxide → Oxidized glutathione + 2 H2O  (cytosol)
   Genes: SEEE1445_RS34330
   MetaNetX MNXR2828

7. glutathione disulfide reductase, EC 1.8.1.7
   2 Reduced glutathione + NADP+ ⇌ Oxidized glutathione + H+ + NADPH  (cytosol)
   Genes: SEEE1445_RS28300
   MetaNetX MNXR2826

8. Gamma-glutamyltransferase, EC 2.3.2.2
   L-cysteinylglycine + L-glutamate → Reduced glutathione + H2O  (cytosol)
   Genes: SEEE1445_RS28075
   MetaNetX MNXR31648

Genes: SEEE1445_RS28075, SEEE1445_RS39420, SEEE1445_RS40760, SEEE1445_RS43200, SEEE1445_RS45460, SEEE1445_RS31690, SEEE1445_RS24765, SEEE1445_RS39675, SEEE1445_RS42630, SEEE1445_RS34330, SEEE1445_RS28300, SEEE1445_RS29955

Subsystem: Glutathione metabolism